One subsystem of EMBL GEMs Tessaracoccus massiliensis SIT6, a genome-scale metabolic model of Tessaracoccus massiliensis SIT6: 100 reactions and 87 genes.
The model file names no subsystems; reactions are grouped by the subsystem or pathway that their identifiers have in BiGG, VMH, KEGG or MetaCyc, so a group may be only a fragment of its pathway.

reaction | equation | compartment | EC | gene rule | PMID
4-amino-4-deoxychorismate synthase | Chorismate + L-Glutamine => 4-amino-4-deoxychorismate + L-Glutamate | cytosol | 2.6.1.85 | WP_082031340.1 | -
4-aminobenzoate synthase | 4-amino-4-deoxychorismate => 4-Aminobenzoate + H+ + Pyruvate | cytosol | 4.1.3.38 | WP_052459676.1 or WP_052460113.1 or WP_082031340.1 | -
Dihydropteroate synthase | 4-Aminobenzoate + 6-hydroxymethyl-dihydropterin pyrophosphate => Dihydropteroate + Diphosphate | cytosol | 2.5.1.15 | WP_000946487.1 or WP_040283878.1 | -
Dihydrofolate synthase | ATP + Dihydropteroate + L-Glutamate => ADP + 7,8-Dihydrofolate + H+ + Phosphate | cytosol | 6.3.2.17 | WP_040281829.1 | -
Dihydrofolate reductase | 7,8-Dihydrofolate + H+ + Nicotinamide adenine dinucleotide phosphate - reduced <=> Nicotinamide adenine dinucleotide phosphate + 5,6,7,8-Tetrahydrofolate | cytosol | 1.5.1.3 | WP_040281404.1 | -
1-deoxy-D-xylulose 5-phosphate synthase | Glyceraldehyde 3-phosphate + H+ + Pyruvate => CO2 + 1-deoxy-D-xylulose 5-phosphate | cytosol | 2.2.1.7 | WP_074437036.1 | -
1-deoxy-D-xylulose reductoisomerase | 1-deoxy-D-xylulose 5-phosphate + H+ + Nicotinamide adenine dinucleotide phosphate - reduced => 2-C-methyl-D-erythritol 4-phosphate + Nicotinamide adenine dinucleotide phosphate | cytosol | 1.1.1.267 | WP_040284144.1 | -
2-C-methyl-D-erythritol 4-phosphate cytidylyltransferase | 2-C-methyl-D-erythritol 4-phosphate + CTP + H+ => 4-(cytidine 5'-diphospho)-2-C-methyl-D-erythritol + Diphosphate | cytosol | 2.7.7.60 | WP_040283386.1 | -
4-(cytidine 5'-diphospho)-2-C-methyl-D-erythritol kinase | 4-(cytidine 5'-diphospho)-2-C-methyl-D-erythritol + ATP => 2-phospho-4-(cytidine 5'-diphospho)-2-C-methyl-D-erythritol + ADP + H+ | cytosol | 2.7.1.148 | WP_052459845.1 | -
2-C-methyl-D-erythritol 2,4-cyclodiphosphate synthase | 2-phospho-4-(cytidine 5'-diphospho)-2-C-methyl-D-erythritol => 2-C-methyl-D-erythritol 2,4-cyclodiphosphate + CMP | cytosol | 4.6.1.12 | WP_040283277.1 | -
2C-methyl-D-erythritol 2,4 cyclodiphosphate dehydratase | 2-C-methyl-D-erythritol 2,4-cyclodiphosphate + Nicotinamide adenine dinucleotide - reduced => 1-hydroxy-2-methyl-2-(E)-butenyl 4-diphosphate + H2O + Nicotinamide adenine dinucleotide | cytosol | - | WP_040284146.1 | -
1-hydroxy-2-methyl-2-(E)-butenyl 4-diphosphate reductase (dmpp) | H+ + 1-hydroxy-2-methyl-2-(E)-butenyl 4-diphosphate + Nicotinamide adenine dinucleotide - reduced => Dimethylallyl diphosphate + H2O + Nicotinamide adenine dinucleotide | cytosol | 1.17.1.2 | WP_040283084.1 or WP_040284558.1 | -
Dimethylallyltranstransferase | Dimethylallyl diphosphate + Isopentenyl diphosphate => Geranyl diphosphate + Diphosphate | cytosol | 2.5.1.1 | WP_040284586.1 | -
Geranyltranstransferase | Geranyl diphosphate + Isopentenyl diphosphate => Farnesyl diphosphate + Diphosphate | cytosol | 2.5.1.10 | WP_040283087.1 or WP_040283524.1 or WP_040284586.1 | -
Octaprenyl pyrophosphate synthase | Farnesyl diphosphate + 5 Isopentenyl diphosphate => All-trans-Octaprenyl diphosphate + 5 Diphosphate | cytosol | 2.5.1.90 | WP_040282058.1 | -
1,4-dihydroxy-2-naphthoate octaprenyltransferase | 1,4-Dihydroxy-2-naphthoate + All-trans-Octaprenyl diphosphate => 2-Demethylmenaquinone 8 + CO2 + H+ + Diphosphate | cytosol | - | WP_040282088.1 | -
Isopentenyl-diphosphate D-isomerase | Isopentenyl diphosphate <=> Dimethylallyl diphosphate | cytosol | 5.3.3.2 | WP_052460043.1 | -
1-hydroxy-2-methyl-2-(E)-butenyl 4-diphosphate reductase (ipdp) | H+ + 1-hydroxy-2-methyl-2-(E)-butenyl 4-diphosphate + Nicotinamide adenine dinucleotide - reduced => H2O + Isopentenyl diphosphate + Nicotinamide adenine dinucleotide | cytosol | 1.17.1.2 | WP_040283084.1 or WP_040284558.1 | -
Glutamyl-tRNA synthetase | ATP + L-Glutamate + TRNA (Glu) => AMP + L-Glutamyl-tRNA(Glu) + Diphosphate | cytosol | 6.1.1.24 | WP_040284714.1 or WP_040284899.1 | -
Glutamyl-tRNA reductase | L-Glutamyl-tRNA(Glu) + H+ + Nicotinamide adenine dinucleotide phosphate - reduced => L-Glutamate 1-semialdehyde + Nicotinamide adenine dinucleotide phosphate + TRNA (Glu) | cytosol | 1.2.1.70 | WP_052460088.1 | -
Glutamate-1-semialdehyde aminotransferase | L-Glutamate 1-semialdehyde <=> 5-Amino-4-oxopentanoate | cytosol | 5.4.3.8 | WP_040284179.1 | -
Porphobilinogen synthase | 2 5-Amino-4-oxopentanoate => H+ + 2 H2O + Porphobilinogen | cytosol | 4.2.1.24 | WP_040284178.1 | -
Hydroxymethylbilane synthase | H2O + 4 Porphobilinogen => Hydroxymethylbilane + 4 Ammonium | cytosol | 4.3.1.8 | WP_082031354.1 | -
Uroporphyrinogen-III synthase | Hydroxymethylbilane => H2O + Uroporphyrinogen III | cytosol | 4.2.1.75 | WP_040283679.1 or WP_074436902.1 | -
Uroporphyrinogen methyltransferase | 2 S-Adenosyl-L-methionine + Uroporphyrinogen III => 2 S-Adenosyl-L-homocysteine + Dihydrosirohydrochlorin + H+ | cytosol | 2.1.1.107 | WP_040283679.1 | -
Sirohydrochlorin dehydrogenase (NAD) | Dihydrosirohydrochlorin + Nicotinamide adenine dinucleotide => H+ + Nicotinamide adenine dinucleotide - reduced + Sirohydrochlorin | cytosol | 1.3.1.76 | WP_040283679.1 | -
Sirohydrochlorin ferrochelatase | Fe2+ + Sirohydrochlorin => 3 H+ + Siroheme | cytosol | 4.99.1.4 | WP_040283679.1 | -
SHCHD3 | Dihydrosirohydrochlorin + Nicotinamide adenine dinucleotide => H+ + Nicotinamide adenine dinucleotide - reduced + Sirohydrochlorin 2 | cytosol | - | WP_040283679.1 | -
Uroporphyrinogen decarboxylase (uroporphyrinogen III) | 4 H+ + Uroporphyrinogen III => 4 CO2 + Coproporphyrinogen III | cytosol | 4.1.1.37 | WP_040284176.1 | -
Coproporphyrinogen oxidase (O2 required) | Coproporphyrinogen III + 2 H+ + O2 => 2 CO2 + 2 H2O + Protoporphyrinogen IX | cytosol | 1.3.3.3 | WP_040284213.1 | -
S-adenosylmethione:2-demthylmenaquinole methyltransferase (menaquinone 8) | 2-Demethylmenaquinol 8 + S-Adenosyl-L-methionine => S-Adenosyl-L-homocysteine + H+ + Menaquinol 8 | cytosol | 2.1.1.163 | WP_040283239.1 or WP_040283735.1 | -
L-aspartate oxidase | L-Aspartate + Fumarate => H+ + Iminoaspartate + Succinate | cytosol | 1.5.99 | WP_052459721.1 | -
Quinolinate synthase | Dihydroxyacetone phosphate + Iminoaspartate => 2 H2O + Phosphate + Quinolinate | cytosol | 2.5.1.72 | WP_040282496.1 | -
Nicotinate-nucleotide diphosphorylase (carboxylating) | 2 H+ + 5-Phospho-alpha-D-ribose 1-diphosphate + Quinolinate => CO2 + Nicotinate D-ribonucleotide + Diphosphate | cytosol | 2.4.2.19 | - | -
Biotin synthase | Dethiobiotin + 2 Sulfur <=> Biotin + Hydrogen sulfide | cytosol | 2.8.1.6 | - | -
Cobinamide adenyltransferase | ATP + Cobinamide + H+ <=> Adenosyl cobinamide + Inorganic triphosphate | cytosol | 2.5.1.17 | WP_040283680.1 | -
Cob(I)alamin adenosyltransferase | ATP + Cob(I)alamin + H+ <=> Adenosylcobalamin + Inorganic triphosphate | cytosol | 2.5.1.17 | WP_040283680.1 | -
Cobinamide adenyltransferase | ATP + Cobinamide + H2O => Adenosyl cobinamide + Phosphate + Diphosphate | cytosol | - | - | -
Cob(I)alamin adenosyltransferase | ATP + Cob(I)alamin + H2O => Adenosylcobalamin + Phosphate + Diphosphate | cytosol | 2.5.1.17 | - | -
Cyclic pyranopterin monophosphate synthase | GTP + H2O => Cyclic pyranopterin monophosphate + Diphosphate | cytosol | 4.1.99.18 | WP_040282148.1 and WP_040282166.1 | -
Molybdopterin synthase | Cyclic pyranopterin monophosphate + Cu2+ + 2 MoaD Protein with thiocarboxylate => 5 H+ + 2 MoaD Protein with carboxylate + Molybdopterin | cytosol | - | - | -
Molybdopterin synthase sulfurylase | ATP + H+ + MoaD Protein with carboxylate => MoaD Protein with bound AMP + Diphosphate | cytosol | - | - | -
MoaD sulfuration (nadh, assumed) | IscS with bound sulfur + MoaD Protein with bound AMP + Nicotinamide adenine dinucleotide - reduced => AMP + IscS sulfur acceptor protein + MoaD Protein with thiocarboxylate + Nicotinamide adenine dinucleotide | cytosol | - | - | -
ISC Cysteine desulfuration | L-Cysteine + IscS sulfur acceptor protein => L-Alanine + IscS with bound sulfur | cytosol | - | WP_040284439.1 | -
Alanine transaminase | L-Alanine + Pyridoxal 5'-phosphate => Pyridoxamine 5'-phosphate + Pyruvate | cytosol | - | WP_040283275.1 | -
Hypothetical enyme | H2O + Pyridoxamine 5'-phosphate => Phosphate + Pyridoxamine | cytosol | 3.1.3.74 | WP_040283134.1 | -
Pyridoxamine kinase | ATP + Pyridoxamine => ADP + H+ + Pyridoxamine 5'-phosphate | cytosol | 2.7.1.35 | WP_040284311.1 | -
Pyridoxamine 5'-phosphate oxidase | H2O + O2 + Pyridoxamine 5'-phosphate => Hydrogen peroxide + Ammonium + Pyridoxal 5'-phosphate | cytosol | 1.4.3.5 | WP_040281591.1 or WP_040283008.1 | -
D-alanine transaminase | D-Alanine + Pyridoxal 5'-phosphate => Pyridoxamine 5'-phosphate + Pyruvate | cytosol | - | WP_040283275.1 | -
Pyridoxal 5-phosphate phosphatase | H2O + Pyridoxal 5'-phosphate => Phosphate + Pyridoxal | cytosol | 3.1.3.74 | WP_040283134.1 or WP_040283651.1 or WP_040284234.1 or WP_040284311.1 | -
Pyridoxal kinase | ATP + Pyridoxal => ADP + H+ + Pyridoxal 5'-phosphate | cytosol | 2.7.1.35 | WP_040284311.1 | -
Molybdopterin adenylyltransferase | ATP + H+ + Molybdopterin => Adenylated molybdopterin + Diphosphate | cytosol | 2.7.7.75 | WP_040282146.1 | -
Bis-molybdenum cofactor synthase | Molybdenum cofactor + Adenylated molybdopterin => AMP + Bis-molybdenum cofactor + Cu2+ | cytosol | - | WP_040283227.1 or WP_082031065.1 | -
Bis-molybdopterin guanine dinucleotide synthase (single GDP) | Bis-molybdenum cofactor + GTP + H+ => Bis-molybdopterin mono-guanine dinucleotide + Diphosphate | cytosol | - | - | -
Bis-molybdopterin guanine dinucleotide synthase | Bis-molybdopterin mono-guanine dinucleotide + GTP + H+ => Bis-molybdopterin guanine dinucleotide + Diphosphate | cytosol | - | - | -
Molybdenum cofactor synthase | 2 H+ + Molybdate + Adenylated molybdopterin => AMP + Cu2+ + H2O + Molybdenum cofactor | cytosol | - | WP_040283227.1 or WP_082031065.1 | -
FAD reductase | Flavin adenine dinucleotide oxidized + H+ + Nicotinamide adenine dinucleotide - reduced => Flavin adenine dinucleotide reduced + Nicotinamide adenine dinucleotide | cytosol | 1.5.1.45 | WP_040281574.1 | -
Ferrochelatase | Fe2+ + Protoporphyrin => 2 H+ + Protoheme | cytosol | 4.99.1.1 | - | -
GDP diphosphokinase | ATP + GDP => AMP + H+ + Guanosine 3',5'-bis(diphosphate) | cytosol | 2.7.6.5 | - | -
Guanosine-3',5'-bis(diphosphate) 3'-diphosphatase | H2O + Guanosine 3',5'-bis(diphosphate) => GDP + Diphosphate | cytosol | 3.1.7.2 | WP_082031130.1 | -
Glutathione oxidoreductase | Oxidized glutathione + H+ + Nicotinamide adenine dinucleotide phosphate - reduced <=> 2 Reduced glutathione + Nicotinamide adenine dinucleotide phosphate | cytosol | 1.8.1.7 | WP_040282406.1 | -
GTP cyclohydrolase I | GTP + H2O => 2-Amino-4-hydroxy-6-(erythro-1,2,3-trihydroxypropyl)dihydropteridine triphosphate + Formate + H+ | cytosol | 3.5.4.16 | WP_040283430.1 | -
Dihydroneopterin triphosphate pyrophosphatase | 2-Amino-4-hydroxy-6-(erythro-1,2,3-trihydroxypropyl)dihydropteridine triphosphate + H2O => Dihydroneopterin monophosphate + H+ + Diphosphate | cytosol | 3.6.1.67 | WP_040281867.1 or WP_040282564.1 or WP_040282751.1 or WP_040283253.1 or WP_040283777.1 or WP_074436986.1 or WP_082031051.1 | -
Dihydroneopterin monophosphate dephosphorylase | Dihydroneopterin monophosphate + H2O => Dihydroneopterin + Phosphate | cytosol | 3.6.1.- | WP_040281867.1 or WP_040282564.1 or WP_040283777.1 or WP_082031051.1 | -
Dihydroneopterin aldolase reversible | Dihydroneopterin <=> 6-hydroxymethyl dihydropterin + Glycolaldehyde | cytosol | 4.1.2.25 | WP_052459901.1 | -
6-hydroxymethyl-dihydropterin pyrophosphokinase | 6-hydroxymethyl dihydropterin + ATP => 6-hydroxymethyl-dihydropterin pyrophosphate + AMP + H+ | cytosol | 2.7.6.3 | WP_040283428.1 | -
GTP diphosphokinase | ATP + GTP => AMP + Guanosine 3'-diphosphate 5'-triphosphate + H+ | cytosol | 2.7.6.5 | WP_040284264.1 | -
Guanosine 3'-diphosphate 5'-triphosphate 3'-diphosphatase | Guanosine 3'-diphosphate 5'-triphosphate + H2O => GTP + Diphosphate | cytosol | 3.1.7.2 | WP_082031130.1 | -
Hydroxyethylthiazole kinase | 4-Methyl-5-(2-hydroxyethyl)-thiazole + ATP => 4-Methyl-5-(2-phosphoethyl)-thiazole + ADP + H+ | cytosol | 2.7.1.50 | WP_040281574.1 | -
Thiamine-phosphate diphosphorylase | 2-Methyl-4-amino-5-hydroxymethylpyrimidine diphosphate + 4-Methyl-5-(2-phosphoethyl)-thiazole + H+ => Diphosphate + Thiamin monophosphate | cytosol | 2.5.1.3 | WP_040281572.1 or WP_040284588.1 | -
Thiamine-phosphate kinase | ATP + Thiamin monophosphate => ADP + Thiamine diphosphate | cytosol | 2.7.4.16 | WP_040284524.1 | -
2-oxoglutarate decarboxylase | 2-Oxoglutarate + H+ + Thiamine diphosphate => CO2 + Succinate semialdehyde-thiamin diphosphate anion | cytosol | 4.1.1.71 | WP_082031063.1 | -
2-succinyl-6-hydroxy-2,4-cyclohexadiene 1-carboxylate synthase | Isochorismate + Succinate semialdehyde-thiamin diphosphate anion => 2-Succinyl-6-hydroxy-2,4-cyclohexadiene-1-carboxylate + Pyruvate + Thiamine diphosphate | cytosol | - | WP_082031063.1 | -
O-succinylbenzoate-CoA synthase | 2-Succinyl-6-hydroxy-2,4-cyclohexadiene-1-carboxylate => H2O + O-Succinylbenzoate | cytosol | 4.2.1.113 | WP_040282086.1 | -
O-succinylbenzoate-CoA ligase | ATP + Coenzyme A + O-Succinylbenzoate => AMP + Diphosphate + O-Succinylbenzoyl-CoA | cytosol | 6.2.1.26 | WP_040282090.1 | -
Naphthoate synthase | O-Succinylbenzoyl-CoA => Coenzyme A + 1,4-Dihydroxy-2-naphthoate | cytosol | 4.1.3.36 | WP_040283588.1 | -
Hydroxymethylpyrimidine kinase (ATP) | 4-Amino-5-hydroxymethyl-2-methylpyrimidine + ATP => 4-Amino-2-methyl-5-phosphomethylpyrimidine + ADP + H+ | cytosol | 2.7.1.49 | WP_040281570.1 or WP_040284311.1 | -
Phosphomethylpyrimidine kinase | 4-Amino-2-methyl-5-phosphomethylpyrimidine + ATP => 2-Methyl-4-amino-5-hydroxymethylpyrimidine diphosphate + ADP | cytosol | 2.7.4.7 | WP_040281570.1 | -
Isochorismate synthase | Chorismate <=> Isochorismate | cytosol | 5.4.4.2 | WP_040282079.1 | -
3-methyl-2-oxobutanoate hydroxymethyltransferase | 3-Methyl-2-oxobutanoate + H2O + 5,10-Methylenetetrahydrofolate => 2-Dehydropantoate + 5,6,7,8-Tetrahydrofolate | cytosol | 2.1.2.11 | - | -
2-dehydropantoate 2-reductase | 2-Dehydropantoate + H+ + Nicotinamide adenine dinucleotide phosphate - reduced => Nicotinamide adenine dinucleotide phosphate + (R)-Pantoate | cytosol | 1.1.1.169 | WP_040284493.1 | -
Pantothenate synthase | Beta-Alanine + ATP + (R)-Pantoate => AMP + H+ + (R)-Pantothenate + Diphosphate | cytosol | 6.3.2.1 | WP_040284295.1 | -
Pantothenate kinase | ATP + (R)-Pantothenate => D-4'-Phosphopantothenate + ADP + H+ | cytosol | 2.7.1.33 | WP_040282938.1 or WP_052459814.1 | -
Phosphopantothenate-cysteine ligase | D-4'-Phosphopantothenate + CTP + L-Cysteine => N-((R)-4-Phosphopantothenoyl)-L-cysteine + CMP + H+ + Diphosphate | cytosol | 6.3.2.5 | WP_040284643.1 | -
Phosphopantothenoylcysteine decarboxylase | N-((R)-4-Phosphopantothenoyl)-L-cysteine + H+ => CO2 + Pantetheine 4'-phosphate | cytosol | 4.1.1.36 | WP_040284643.1 | -
Pantetheine-phosphate adenylyltransferase | ATP + H+ + Pantetheine 4'-phosphate => Dephospho-CoA + Diphosphate | cytosol | 2.7.7.3 | WP_040281855.1 | -
Dephospho-CoA kinase | ATP + Dephospho-CoA => ADP + Coenzyme A + H+ | cytosol | 2.7.1.24 | WP_040284557.1 | -
NAD diphosphatase | H2O + Nicotinamide adenine dinucleotide => AMP + 2 H+ + NMN | cytosol | 3.6.1.9 | WP_040281756.1 or WP_082031396.1 | -
Nicotinamide-nucleotide adenylyltransferase | ATP + H+ + NMN => Nicotinamide adenine dinucleotide + Diphosphate | cytosol | 2.7.7.18 | - | -
NAD kinase | ATP + Nicotinamide adenine dinucleotide => ADP + H+ + Nicotinamide adenine dinucleotide phosphate | cytosol | 2.7.1.23 | WP_040284081.1 | -
NAD synthase (nh3) | ATP + Deamino-NAD+ + Ammonium => AMP + H+ + Nicotinamide adenine dinucleotide + Diphosphate | cytosol | 6.3.1.5 | WP_040281708.1 | -
Nicotinic acid mononucleotide pyrophosphorylase | ATP + H2O + Nicotinate + 5-Phospho-alpha-D-ribose 1-diphosphate => ADP + Nicotinate D-ribonucleotide + Phosphate + Diphosphate | cytosol | 6.3.4.21 | WP_040282835.1 | -
Riboflavin kinase | ATP + Riboflavin => ADP + FMN + H+ | cytosol | 2.7.1.26 | WP_040284158.1 | -
FMN adenylyltransferase | ATP + FMN + H+ => Flavin adenine dinucleotide oxidized + Diphosphate | cytosol | 2.7.7.2 | WP_040284158.1 | -
FMN reductase | FMN + H+ + Nicotinamide adenine dinucleotide - reduced => Reduced FMN + Nicotinamide adenine dinucleotide | cytosol | 1.5.1.42 | WP_040282586.1 or WP_040282617.1 | -
Iron-sulfur cluster damage (peroxide, spontaneous) | 2 [4Fe-4S] iron-sulfur cluster + 2 H+ + Hydrogen peroxide => 2 [3Fe-4S] damaged iron-sulfur cluster + 2 Fe3+ + 2 H2O | cytosol | - | none (spontaneous) | -
Iron-sulfur cluster repair | [3Fe-4S] damaged iron-sulfur cluster + Fe2+ => [4Fe-4S] iron-sulfur cluster | cytosol | - | - | -
Pyridoxine 5'-phosphate oxidase | O2 + Pyridoxine 5'-phosphate => Hydrogen peroxide + Pyridoxal 5'-phosphate | cytosol | 1.4.3.5 | WP_040281591.1 or WP_040283008.1 | -
Pyridoxine 5-phosphate phosphatase | H2O + Pyridoxine 5'-phosphate => Phosphate + Pyridoxine | cytosol | 3.1.3.74 | WP_040283134.1 or WP_040284234.1 or WP_040284311.1 | -
Pyridoxine kinase | ATP + Pyridoxine => ADP + H+ + Pyridoxine 5'-phosphate | cytosol | 2.7.1.35 | WP_040284311.1 | -

Genes: WP_052459676.1, WP_052460113.1, WP_082031340.1, WP_040283275.1, WP_040283239.1, WP_040283735.1, WP_052459721.1, WP_040283227.1, WP_082031065.1, WP_040283680.1, WP_052459845.1, WP_040282148.1, WP_040282166.1, WP_040284213.1, WP_040281404.1, WP_040281829.1, WP_040282088.1, WP_052459901.1, WP_000946487.1, WP_040283878.1, WP_040284586.1, WP_040283084.1, WP_040284558.1, WP_040281867.1, WP_040282564.1, WP_040283777.1, WP_082031051.1, WP_040282751.1, WP_040283253.1, WP_074436986.1, WP_040284557.1, WP_040284493.1, WP_040284144.1, WP_074437036.1, WP_040281574.1, WP_040284158.1, WP_040282586.1, WP_040282617.1, WP_040284179.1, WP_082031130.1, WP_052460088.1, WP_040284714.1, WP_040284899.1, WP_040283087.1, WP_040283524.1, WP_040282406.1, WP_040283430.1, WP_040284264.1, WP_082031354.1, WP_040281570.1, WP_040284311.1, WP_040283428.1, WP_040283134.1, WP_040282079.1, WP_040284439.1, WP_052460043.1, WP_040284146.1, WP_040283277.1, WP_040283386.1, WP_040282146.1, WP_040281756.1, WP_082031396.1, WP_040284081.1, WP_040281708.1, WP_040282835.1, WP_040283588.1, WP_040282058.1, WP_082031063.1, WP_040284295.1, WP_040281591.1, WP_040283008.1, WP_040284234.1, WP_040282938.1, WP_052459814.1, WP_040284178.1, WP_040284643.1, WP_040281855.1, WP_040283651.1, WP_040282496.1, WP_040283679.1, WP_040282090.1, WP_040282086.1, WP_040284524.1, WP_040281572.1, WP_040284588.1, WP_074436902.1, WP_040284176.1

Subsystem: Cofactor and Prosthetic Group Biosynthesis